One subsystem of Suppl1_candida_albicans_GSMM (mohammadmirhakkak/Calbicans_LRhamnosus_EpithelialCells_Interaction), a genome-scale metabolic model of an organism or community that the file does not name: 7 reactions.
The model file names no subsystems; reactions are grouped by the subsystem or pathway that their identifiers have in BiGG, VMH, KEGG or MetaCyc, so a group may be only a fragment of its pathway.

- H2O + Adenosine 5'-tetraphosphate ⇌ ATP + phosphate in the cytosol. Adenosine-tetraphosphate phosphohydrolase, no gene assigned.
- H2O + dITP → diphosphate + dIMP in the cytosol. 2'-Deoxyinosine-5'-triphosphate pyrophosphohydrolase, no gene assigned.
- 5-phospho-alpha-D-ribose 1-diphosphate + 5-Amino-4-imidazolecarboxyamide → diphosphate + 5-amino-1-(5-phospho-D-ribosyl)imidazole-4-carboxamide in the cytosol. 1-(5'-Phosphoribosyl)-5-amino-4-imidazolecarboxamide:pyrophosphate phosphoribosyltransferase, no gene assigned.
- ATP + 5'-adenylyl sulfate ⇌ sulfate + P(1),P(4)-bis(5'-adenosyl) tetraphosphate in the cytosol. APS:ATP adenylyltransferase, no gene assigned.
- H2O + XTP → diphosphate + Xanthosine 5'-phosphate in the cytosol. XTP pyrophosphohydrolase, no gene assigned.
- ATP + Xanthosine 5'-phosphate + NH3 → diphosphate + AMP + GMP in the cytosol. Xanthosine-5'-phosphate:ammonia ligase (AMP-forming), no gene assigned.
- H2O + 5',5'''-diadenosine triphosphate ⇌ ADP + AMP in the cytosol. P1,P3-bis(5'-adenosyl)-triphosphate adenylohydrolase, no gene assigned.

Subsystem: Purine metabolism